Reactions with no subsystem in Pelobacter propionicus (strain DSM 2379) (part 4 of 5)
Subsystem of Path2Models BMID000000140880, a genome-scale metabolic model of Pelobacter propionicus (strain DSM 2379). It holds 698 reactions and 496 genes.

reaction | equation | compartment | EC | gene rule | PMID
MNXR49556_i | an epoxyqueuosine34 in tRNA <-> queuosine at position 34 of a tRNA | intracellular | - | - | -
MNXR24116_i | H(+) + S-adenosyl-L-homocysteine + a [protein]-N5-methyl-L-glutamine <-> S-adenosyl-L-methionine + a [protein]-L-glutamine | intracellular | - | MetaCyc_GHL0_3056_MONOMER | -
MNXR19361_i | H(+) + S-adenosyl-L-homocysteine + a protein L-β-isoaspartate α-methyl ester <-> S-adenosyl-L-methionine + a [protein]-L-β-isoaspartate | intracellular | 2.1.1.77 | MetaCyc_GHL0_2787_MONOMER or MetaCyc_GHL0_2887_MONOMER | -
MNXR49698_i | S-adenosyl-L-homocysteine + a methylated methyl acceptor <-> S-adenosyl-L-methionine + a demethylated methyl acceptor | intracellular | 2.1.1.- | - | -
S-adenosyl-L-methionine:tRNA 5-methylaminomethyl-2-thiouridine methyltransferase | H(+) + S-adenosyl-L-homocysteine + tRNA containing 5-methylaminomethyl-2-thiouridylate <-> S-adenosyl-L-methionine + a tRNA containing 5-aminomethyl-2-thiouridine | intracellular | 2.1.1.61 | MetaCyc_GHL0_1870_MONOMER | -
MNXR710_i | H(+) + S-adenosyl-L-homocysteine + menaquinol-8 <-> S-adenosyl-L-methionine + 2-demethylmenaquinol-8 | intracellular | 2.1.1.163 | MetaCyc_GHL0_2682_MONOMER | -
RXN-13826 | precorrin-7: C44H52N4O14 + S-adenosyl-L-methionine <-> precorrin-8X(7-) + S-adenosyl-L-homocysteine + 2 H(+) | intracellular | - | MetaCyc_GHL0_3561_MONOMER | -
MNXR1632_i | H(+) + S-adenosyl-L-homocysteine + ubiquinol-8 <-> S-adenosyl-L-methionine + 3-demethylubiquinol-8 | intracellular | 2.1.1.64 | - | -
MNXR19339_i | S-adenosyl-L-homocysteine + a protein c-terminal s-farnesyl-l-cysteine methyl ester <-> S-adenosyl-L-methionine + a protein c-terminal S-farnesyl-L-cysteine | intracellular | 2.1.1.100 | MetaCyc_GHL0_2543_MONOMER | -
MNXR62447_i | a peptide + a protein c-terminal S-farnesyl-L-cysteine <-> a protein S-farnesyl-L-cysteine | intracellular | 3.4.24.84 | MetaCyc_GHL0_3256_MONOMER | -
MNXR57541_i | H(+) + S-adenosyl-L-homocysteine + N1-methylguanine9 in tRNA <-> guanine9 in tRNA + S-adenosyl-L-methionine | intracellular | 2.1.1.221 | MetaCyc_GHL0_1106_MONOMER | -
MNXR57540_i | H(+) + S-adenosyl-L-homocysteine + N1-methylguanine37 in tRNA <-> guanine37 in tRNA + S-adenosyl-L-methionine | intracellular | 2.1.1.228 | MetaCyc_GHL0_1106_MONOMER | -
3-(indol-3-yl)pyruvate:ferredoxin oxidoreductase (decarboxylating,CoA-indole-acetylating) | CO(2) + reduced ferredoxin + indol-3-ylacetyl-CoA(4-) <-> CoA + oxidized ferredoxin + 3-(indol-3-yl)pyruvate | intracellular | 1.2.7.8 | MetaCyc_GHL0_1693_MONOMER | -
MNXR20389_i | glycine + a [glycine-cleavage complex H protein] N6-lipoyl-L-lysine <-> a [glycine-cleavage complex H protein] N6-aminomethyldihydrolipoyl-L-lysine + CO(2) | intracellular | 1.4.4.2 | MetaCyc_GHL0_1618_MONOMER or MetaCyc_GHL0_1619_MONOMER | -
RXN-13835 | acyl-[acyl-carrier protein] + a reduced flavodoxin + dioxygen <-> a 7-hydroxy-long-chain acyl-[acp]: + an oxidized flavodoxin + H2O | intracellular | - | - | -
RXN-13991 | a 7,8-dihydroxy-long-chain acyl-[acp]: + dioxygen + a reduced flavodoxin <-> 7-oxoheptanoyl-[acyl-carrier-protein]: + an n-alkanal + 2 H2O + an oxidized flavodoxin | intracellular | - | - | -
RXN-13834 | acyl-[acyl-carrier protein] + 2 a reduced flavodoxin + 3 dioxygen <-> a pimelyl-[acp] + an n-alkanal + 2 an oxidized flavodoxin + 3 H2O + H(+) | intracellular | - | - | -
RXN-13836 | a 7-hydroxy-long-chain acyl-[acp]: + a reduced flavodoxin + dioxygen <-> a 7,8-dihydroxy-long-chain acyl-[acp]: + an oxidized flavodoxin + H2O | intracellular | - | - | -
MNXR2010_i | diphosphate(3-) + AMP + oleoyl-CoA(4-) <-> CoA + ATP + oleate | intracellular | 6.2.1.3 | MetaCyc_GHL0_1616_MONOMER | -
O3-Acetyl-L-serine acetate-lyase (adding hydrogen sulfide) | 2 H(+) + acetate + L-selenocysteine zwitterion <-> H(+) + O-acetyl-L-serine zwitterion + hydrogen selenide | intracellular | 2.5.1.47 | MetaCyc_GHL0_1865_MONOMER or MetaCyc_GHL0_3417_MONOMER | -
MNXR61980_i | CoA + O-succinyl-L-homoserinate(1-) <-> L-homoserine zwitterion + succinyl-CoA | intracellular | 2.3.1.46 | - | -
MNXR64187_i | ADP + phosphate + succinyl-CoA <-> CoA + succinate(2-) + ATP | intracellular | 6.2.1.5 | MetaCyc_GHL0_1747_MONOMER or MetaCyc_GHL0_1748_MONOMER | -
R02508 | H(+) + succinate(2-) + cystathionine <-> L-cysteine zwitterion + O-succinyl-L-homoserinate(1-) | intracellular | 2.5.1.48 | Ppro_1830 | -
MNXR21031_i | (5-hydroxyindol-3-yl)acetaldehyde + L-cysteine zwitterion <-> 5-hydroxyindole thiazolidine carboxylate + H2O | intracellular | - | - | -
MNXR49832_i | L-cysteine zwitterion + a [ThiI sulfur-carrier protein]-L-cysteine <-> a [ThiI sulfur-carrier protein]-S-sulfanylcysteine + L-alanine zwitterion | intracellular | 2.8.1.7 | MetaCyc_GHL0_2535_MONOMER | -
MNXR24016_i | a ThiI sulfur-carrier protein + AMP + a thiocarboxy-adenylated-[ThiS-Protein] <-> a [ThiI sulfur-carrier protein]-S-sulfanylcysteine + a carboxy-adenylated-[ThiS sulfur-carrier protein] | intracellular | - | - | -
MNXR62633_i | H(+) + L-cysteine zwitterion + a sulfur acceptor <-> L-alanine zwitterion + S-sulfanyl-[acceptor] | intracellular | 2.8.1.7 | MetaCyc_GHL0_2535_MONOMER | -
MNXR64155_i | acetoacetate + succinyl-CoA <-> succinate(2-) + acetoacetyl-CoA | intracellular | 2.8.3.5 | - | -
MNXR61623_i | acetoacetate + butanoyl-CoA <-> butyrate + acetoacetyl-CoA | intracellular | 2.8.3.9 | - | -
MNXR3074_i | D-threo-isocitrate(3-) <-> succinate(2-) + glyoxylate | intracellular | 4.1.3.1 | - | -
MNXR62931_i | H(+) + 2-iminoacetate + H2O <-> NH4(+) + glyoxylate | intracellular | 1.4.3.19 | - | -
Cystathionine L-homocysteine-lyase (deaminating) | H2O + cystathionine <-> homocysteine zwitterion + NH4(+) + pyruvate | intracellular | 4.4.1.8 | Ppro_1831 or Ppro_1998 | -
MNXR2930_i | H(+) + 2 L-methionine zwitterion <-> S-methyl-L-methionine zwitterion + homocysteine zwitterion | intracellular | 2.1.1.10 | MetaCyc_GHL0_1438_MONOMER or MetaCyc_GHL0_283_MONOMER | -
MNXR37222_i | 4 H(+) + H2O + 4 porphobilinogen(1-) <-> 4 H(+) + 4 NH4(+) + hydroxymethylbilane | intracellular | 2.5.1.61 | MetaCyc_GHL0_3433_MONOMER | -
MNXR32575_i | H2O + uroporphyrinogen III(8-) <-> hydroxymethylbilane | intracellular | 4.2.1.75 | MetaCyc_GHL0_3432_MONOMER | -
MNXR49349_i | H2O + a [protein]-L-arginine <-> NH4(+) + a [protein]-L-citrulline | intracellular | 3.5.3.15 | MetaCyc_GHL0_747_MONOMER | -
MNXR24220_i | 7 H(+) + nitrite + 6 a reduced cytochrome c552 <-> 6 an oxidized cytochrome c552 + NH4(+) + 2 H2O | intracellular | 1.7.2.2 | MetaCyc_GHL0_1216_MONOMER or MetaCyc_GHL0_3763_MONOMER | -
MNXR61471_i | 7 H(+) + nitrite + 6 a reduced c-type cytochrome <-> NH4(+) + 2 H2O + 6 ferricytochrome c | intracellular | 1.7.2.2 | MetaCyc_GHL0_1216_MONOMER or MetaCyc_GHL0_3763_MONOMER | -
MNXR61914_i | 2 H2O + 4 ferricytochrome c <-> 4 a reduced c-type cytochrome + dioxygen | intracellular | 1.9.3.1 | - | -
MNXR22261_i | H(+) + 2-iminoacetate + hydrogen peroxide <-> glycine + dioxygen | intracellular | 1.4.3.19 | - | -
MNXR22215_i | 2 Fe(2+) + 2 dioxygen <-> 2 Fe(3+) + 2 superoxide | intracellular | - | - | -
MNXR62621_i | H(+) + Fe(2+) + hydrogen peroxide <-> Fe(3+) + H2O + hydroxyl | intracellular | - | - | -
MNXR62372_i | H(+) + 8-oxo-dGTP <-> dGTP(3-) + hydroxyl | intracellular | - | - | -
MNXR62371_i | H(+) + 8-oxo-GTP <-> GTP + hydroxyl | intracellular | - | - | -
MNXR21397_i | H(+) + diphosphate(3-) + N-acetylmuramoyl-L-alanyl-D-isoglutaminyl-N-(β-D-asparaginyl)-L-lysyl-D-alanyl-D-alanine-diphosphoundecaprenyl-N-acetylglucosamine + AMP <-> N-acetylmuramoyl-L-alanyl-D-isoglutaminyl-N-(β-D-asparatyl)-L-lysyl-D-alanyl-D-alanine-diphosphoundecaprenyl-N-acetylglucosamine + NH4(+) + ATP | intracellular | 6.3.1.- | MetaCyc_GHL0_50_MONOMER or MetaCyc_GHL0_2506_MONOMER or MetaCyc_GHL0_2920_MONOMER | -
MNXR24226_i | H(+) + NH4(+) <-> NH4(+) | intracellular | - | - | -
MNXR61613_i | pyruvate + 3'-phospho-L-histidine <-> a [protein]-L-histidine + phosphoenolpyruvate | intracellular | 2.7.3.9 | MetaCyc_GHL0_991_MONOMER or MetaCyc_GHL0_2268_MONOMER | -
MNXR19579_i | H(+) + a protein N-phospho-L-histidine + ADP <-> ATP + a [protein]-L-histidine | intracellular | 2.7.13.3 | MetaCyc_GHL0_492_MONOMER or MetaCyc_GHL0_727_MONOMER or MetaCyc_GHL0_1183_MONOMER or MetaCyc_GHL0_1628_MONOMER or MetaCyc_GHL0_2693_MONOMER or MetaCyc_GHL0_3057_MONOMER or MetaCyc_GHL0_3196_MONOMER | -
MNXR22557_i | pyruvate + hydroxylamine <-> H2O + pyruvate oxime | intracellular | - | - | -
MNXR52112_i | succinate(2-) + a menaquinone <-> a menaquinol + fumarate(2-) | intracellular | 1.3.5.4 | MetaCyc_GHL0_1768_MONOMER | -
MNXR63934_i | protoporphyrinogen(2-) + 3 a menaquinone <-> 3 a menaquinol + Protoporphyrin | intracellular | 1.3.5.3 | - | -
MNXR52452_i | a menaquinol + oxaloacetate <-> a menaquinone + (S)-malate | intracellular | 1.1.5.4 | - | -
MNXR22505_i | L-canavanine + fumarate(2-) <-> canavaninosuccinate | intracellular | 4.3.2.1 | MetaCyc_GHL0_3225_MONOMER | -
MNXR20784_i | H(+) + canavaninosuccinate + diphosphate(3-) + AMP <-> O-ureidohomoserine + ATP + L-aspartate(1-) | intracellular | 6.3.4.5 | MetaCyc_GHL0_3228_MONOMER | -
MNXR62712_i | H(+) + 2-oxoglutarate + an aminated amine donor <-> L-glutamate + a deaminated amine donor | intracellular | 2.6.1.- | - | -
MNXR37110_i | ATP + an N10-formyl-tetrahydrofolate + L-glutamate <-> ADP + an N10-formyl-tetrahydrofolate + phosphate | intracellular | 6.3.2.17 | MetaCyc_GHL0_1172_MONOMER | -
MNXR22733_i | 5,10-methenyl-tetrahydropteroyl-[γ-Glu](n) + H2O <-> an N10-formyl-tetrahydrofolate | intracellular | 3.5.4.9 | MetaCyc_GHL0_484_MONOMER | -
MNXR37935_i | a 5,10-methylene-tetrahydrofolate + ATP + L-glutamate <-> a 5,10-methylene-tetrahydrofolate + ADP + phosphate | intracellular | 6.3.2.17 | MetaCyc_GHL0_1172_MONOMER | -
MNXR37108_i | a tetrahydrofolate-glutamate + ATP + L-glutamate <-> a tetrahydrofolate-glutamate + ADP + phosphate | intracellular | 6.3.2.17 | MetaCyc_GHL0_1172_MONOMER | -
RXN-14063 | adenosylcobinamide + GTP <-> adenosylcobinamide phosphate(1-) + GDP(2-) + H(+) | intracellular | - | - | -
MNXR61609_i | H(+) + a purine diphosphate + adenosylcobinamide phosphate(1-) <-> a purine triphosphate + adenosylcobinamide | intracellular | 2.7.1.156 | MetaCyc_GHL0_2854_MONOMER | -
MNXR61591_i | H(+) + a dolichyl phosphate + GDP-alpha-D-mannose <-> GDP(2-) + a dolichyl β-D-mannosyl phosphate | intracellular | 2.4.1.83 | MetaCyc_GHL0_2462_MONOMER | -
MNXR55552_i | H(+) + guanosine 3',5'-bis(diphosphate) + AMP <-> ATP + GDP(2-) | intracellular | 2.7.6.5 | MetaCyc_GHL0_2439_MONOMER | -
Itaconate:CoA ligase (GDP-forming) | H(+) + CoA + itaconate(2-) + GTP <-> itaconyl-CoA(5-) + GDP(2-) + phosphate | intracellular | 6.2.1.4 | MetaCyc_GHL0_1747_MONOMER | -
MNXR63988_i | H2O + dGDP + an oxidized NrdH glutaredoxin-like protein <-> GDP(2-) + a reduced NrdH glutaredoxin-like protein | intracellular | 1.17.4.- | - | -
MNXR63987_i | H2O + dADP + an oxidized NrdH glutaredoxin-like protein <-> ADP + a reduced NrdH glutaredoxin-like protein | intracellular | 1.17.4.- | - | -
MNXR62119_i | CDP + an oxidized NrdH glutaredoxin-like protein <-> H2O + dCDP + a reduced NrdH glutaredoxin-like protein | intracellular | 1.17.4.- | - | -
MNXR63986_i | UDP + a reduced NrdH glutaredoxin-like protein <-> H2O + dUDP + an oxidized NrdH glutaredoxin-like protein | intracellular | 1.17.4.- | - | -
MNXR62028_i | CoA + 2-methylacetoacetyl-CoA(4-) <-> acetyl-CoA(4-) + propanoyl-CoA | intracellular | 2.3.1.9 | - | -
MNXR62686_i | 2 H(+) + propanoyl-CoA + 3,24-dioxo-cholest-4-en-26-oate <-> 3-oxo-24-(isopropanoyl)-cholest-4,24-dien-26-oyl-CoA + H2O | intracellular | 3.1.2.- | - | -
MNXR62672_i | CoA + 3,24-dioxocholest-4-en-26-oyl-CoA <-> 3-oxochol-4-en-24-oyl-CoA + propanoyl-CoA | intracellular | 2.3.1.176 | - | -
MNXR22346_i | H2O + 3-[(3aS,4S,5R,7aS)-5-hydroxy-7a-methyl-1-oxo-octahydro-1H-inden-4-yl]-3-oxopropanoyl-CoA <-> H(+) + 3-[(3aS,4S,5R,7aS)-5-hydroxy-7a-methyl-1-oxo-octahydro-1H-indene-4-carboxylate + acetyl-CoA(4-) | intracellular | 3.1.2.- | - | -
MNXR22325_i | CoA + 3,22-dioxochol-4-en-24-oyl-CoA <-> acetyl-CoA(4-) + 3-oxo-23,24-bisnorchol-4-en-22-oyl-CoA | intracellular | 2.3.1.16 | - | -
MNXR22800_i | 2 a biotinylated [BCCP monomer] <-> a biotinylated [BCCP dimer] | intracellular | - | - | -
MNXR62024_i | H(+) + isobutyryl-CoA + FAD <-> H(+) + FADH2 + methylacrylyl-CoA | intracellular | 1.3.8.- | - | -
MNXR62029_i | H2O + methylacrylyl-CoA <-> 3-hydroxy-2-methylpropanoyl-CoA(4-) | intracellular | 4.2.1.17 | MetaCyc_GHL0_94_MONOMER | -
3-Hydroxy-2-methylpropanoyl-CoA hydrolase | H(+) + CoA + 3-hydroxy-2-isobutyrate <-> 3-hydroxy-2-methylpropanoyl-CoA(4-) + H2O | intracellular | 3.1.2.4 | - | -
MNXR62671_i | AH2 + 3-oxocholest-4,24-dien-26-oyl-CoA <-> 3-oxocholest-4-en-26-oyl-CoA + an oxidized electron acceptor | intracellular | 1.3.99.- | - | -
MNXR62670_i | 2 H(+) + 3-oxocholest-4-en-26-oate + CoA + ATP <-> diphosphate(3-) + AMP + 3-oxocholest-4-en-26-oyl-CoA | intracellular | 6.2.1.3 | MetaCyc_GHL0_1616_MONOMER | -
MNXR21418_i | a carboxy-adenylated small subunit of molybdopterin synthase + diphosphate(3-) <-> a small subunit of molybdopterin synthase + ATP | intracellular | 2.7.7.80 | - | -
MNXR63502_i | H(+) + ATP + molybdopterin(3-) <-> diphosphate(3-) + adenylyl-molybdopterin | intracellular | 2.7.7.75 | - | -
adenylyl-molybdopterin:molybdate molybdate transferase (AMP-forming) | H(+) + molybdic acid + adenylyl-molybdopterin <-> 3 H(+) + AMP + H2O + MoO2-molybdopterin cofactor | intracellular | 2.10.1.1 | MetaCyc_GHL0_458_MONOMER | -
MNXR63860_i | H(+) + MoO2-molybdopterin cofactor + GTP <-> diphosphate(3-) + Mo(VI)-molybdopterin guanine dinucleotide | intracellular | 2.7.7.77 | MetaCyc_GHL0_3882_MONOMER or MetaCyc_GHL0_307_MONOMER | -
MNXR22359_i | diphosphate(3-) + AMP + 3,24-dioxocholest-4-en-26-oyl-CoA <-> CoA + ATP + 3,24-dioxo-cholest-4-en-26-oate | intracellular | 6.2.1.- | - | -
MNXR14612_i | diphosphate(3-) + RNA <-> RNA + ribonucleoside triphosphate | intracellular | 2.7.7.48, 2.7.7.6 | MetaCyc_GHL0_683_MONOMER or MetaCyc_GHL0_684_MONOMER or MetaCyc_GHL0_716_MONOMER | -
MNXR17217_i | RNA + ribonucleoside diphosphate <-> RNA + phosphate | intracellular | 2.7.7.56, 2.7.7.8 | MetaCyc_GHL0_978_MONOMER or MetaCyc_GHL0_2349_MONOMER | -
MNXR61660_i | RNA + H2O <-> a 3' phosphooligonucleotide + nucleoside 3'-phosphate | intracellular | 3.1.27.1, 3.1.27.5 | MetaCyc_GHL0_352_MONOMER or MetaCyc_GHL0_454_MONOMER or MetaCyc_GHL0_3064_MONOMER | -
ATP:nucleoside-diphosphate phosphotransferase | H(+) + ATP + ribonucleoside diphosphate <-> ribonucleoside triphosphate + ADP | intracellular | 2.7.4.6 | MetaCyc_GHL0_3301_MONOMER | -
MNXR36946_i | H2O + ribonucleoside triphosphate <-> H(+) + diphosphate(3-) + a nucleoside monophosphate | intracellular | 3.6.1.19 | MetaCyc_GHL0_2348_MONOMER or MetaCyc_GHL0_2529_MONOMER | -
MNXR38001_i | a tRNA precursor with a 5' extension and a short 3' extension <-> a tRNA precursor with a 5' extension + a nucleoside monophosphate | intracellular | 3.1.13.5 | MetaCyc_GHL0_3676_MONOMER | -
MNXR37944_i | a tRNA precursor with a 5' extension and a long 3' trailer <-> a tRNA precursor with a 5' extension + a nucleoside monophosphate | intracellular | 3.1.13.1 | MetaCyc_GHL0_1184_MONOMER | -
MNXR24308_i | a tRNA precursor with a 5' extension <-> a single-stranded RNA + an uncharged tRNA | intracellular | 3.1.26.5 | MetaCyc_GHL0_352_MONOMER or MetaCyc_GHL0_454_MONOMER or MetaCyc_GHL0_3064_MONOMER | -
MNXR19665_i | a tRNA precursor with a 5' extension and a short 3' extension <-> a single-stranded RNA + a tRNA precursor with a short 3' extension | intracellular | 3.1.26.5 | MetaCyc_GHL0_352_MONOMER or MetaCyc_GHL0_454_MONOMER or MetaCyc_GHL0_3064_MONOMER or MetaCyc_GHL0_3684_MONOMER | -
MNXR19661_i | RNase E degradation substrate mRNA <-> a single-stranded RNA | intracellular | 3.1.26.12 | MetaCyc_GHL0_352_MONOMER or MetaCyc_GHL0_454_MONOMER or MetaCyc_GHL0_3064_MONOMER | -
MNXR24321_i | RNase E mRNA processing substrate <-> RNase E processing product mRNA + a single-stranded RNA | intracellular | 3.1.26.12 | MetaCyc_GHL0_352_MONOMER or MetaCyc_GHL0_454_MONOMER or MetaCyc_GHL0_3064_MONOMER | -
MNXR24322_i | 5S rRNA + 2 a single-stranded RNA <-> 9S rRNA | intracellular | 3.1.26.12 | MetaCyc_GHL0_352_MONOMER or MetaCyc_GHL0_454_MONOMER or MetaCyc_GHL0_3064_MONOMER | -
MNXR24323_i | RNase G degradation substrate mRNA <-> 2 a single-stranded RNA | intracellular | 3.1.26.12 | MetaCyc_GHL0_352_MONOMER or MetaCyc_GHL0_454_MONOMER or MetaCyc_GHL0_3064_MONOMER | -
MNXR19663_i | RNase III mRNA processing substrate <-> RNase III processing product mRNA + 2 a single-stranded RNA | intracellular | 3.1.26.3 | MetaCyc_GHL0_352_MONOMER or MetaCyc_GHL0_454_MONOMER or MetaCyc_GHL0_3064_MONOMER or MetaCyc_GHL0_1810_MONOMER | -
MNXR38002_i | a tRNA precursor with a short 3' extension <-> an uncharged tRNA + a nucleoside monophosphate | intracellular | 3.1.13.5 | MetaCyc_GHL0_3676_MONOMER | -
MNXR38000_i | ribonucleoside diphosphate + an uncharged tRNA <-> a tRNA precursor with a short 3' extension + phosphate | intracellular | 2.7.7.56 | MetaCyc_GHL0_2349_MONOMER | -
MNXR37998_i | a tRNA precursor with a 5' extension and a long 3' trailer <-> a tRNA precursor with a 5' extension and a short 3' extension + a nucleoside monophosphate | intracellular | 3.1.13.1 | MetaCyc_GHL0_352_MONOMER or MetaCyc_GHL0_454_MONOMER or MetaCyc_GHL0_3064_MONOMER or MetaCyc_GHL0_1184_MONOMER | -
MNXR24313_i | a polycistronic tRNA precursor <-> a tRNA precursor with a 5' extension and a short 3' extension + a polycistronic tRNA precursor | intracellular | 3.1.26.12 | MetaCyc_GHL0_352_MONOMER or MetaCyc_GHL0_454_MONOMER or MetaCyc_GHL0_3064_MONOMER | -
MNXR37999_i | ribonucleoside diphosphate + a tRNA precursor with a 5' extension <-> a tRNA precursor with a 5' extension and a short 3' extension + phosphate | intracellular | 2.7.7.56 | MetaCyc_GHL0_2349_MONOMER | -
MNXR24306_i | a polycistronic tRNA precursor <-> a polycistronic tRNA precursor + a tRNA precursor with a 5' extension and a long 3' trailer | intracellular | 3.1.26.12 | MetaCyc_GHL0_352_MONOMER or MetaCyc_GHL0_454_MONOMER or MetaCyc_GHL0_3064_MONOMER | -
MNXR38004_i | a nucleoside monophosphate <-> mutated tRNA | intracellular | 3.1.13.1 | MetaCyc_GHL0_1184_MONOMER | -
MNXR36848_i | a nucleoside monophosphate <-> RNase II degradation substrate mRNA | intracellular | 3.1.13.1 | MetaCyc_GHL0_352_MONOMER or MetaCyc_GHL0_454_MONOMER or MetaCyc_GHL0_3064_MONOMER or MetaCyc_GHL0_1184_MONOMER | -
MNXR61655_i | H2O + a RNA-DNA hybrid <-> DNA + a nucleoside monophosphate | intracellular | 3.1.26.4 | MetaCyc_GHL0_959_MONOMER or MetaCyc_GHL0_2988_MONOMER or MetaCyc_GHL0_1103_MONOMER | -
MNXR61637_i | H2O + single-stranded DNA <-> a single-stranded oligodeoxyribonucleotide + a nucleoside monophosphate | intracellular | 3.1.11.6 | MetaCyc_GHL0_2445_MONOMER or MetaCyc_GHL0_178_MONOMER or MetaCyc_GHL0_1902_MONOMER or MetaCyc_GHL0_2446_MONOMER | -
MNXR36846_i | DNA <-> DNA + a nucleoside monophosphate | intracellular | 3.1.11.2 | MetaCyc_GHL0_1663_MONOMER | -
MNXR37948_i | DNA <-> a nucleoside monophosphate | intracellular | 3.1.11.- | MetaCyc_GHL0_1160_MONOMER or MetaCyc_GHL0_2472_MONOMER or MetaCyc_GHL0_2997_MONOMER or MetaCyc_GHL0_3445_MONOMER | -
MNXR61646_i | H2O + DNA <-> a double stranded DNA with 5'-terminal phosphate | intracellular | 3.1.21.4, 3.1.21.5 | MetaCyc_GHL0_2324_MONOMER | -
MNXR36856_i | ATP + DNA <-> ADP + a double stranded DNA with 5'-terminal phosphate + phosphate | intracellular | 3.1.21.3 | MetaCyc_GHL0_1887_MONOMER | -
Deoxynucleoside triphosphate:DNA deoxynucleotidyltransferase | 2'-deoxyribonucleoside triphosphate + DNA <-> diphosphate(3-) + DNA | intracellular | 2.7.7.31, 2.7.7.49, 2.7.7.7 | MetaCyc_GHL0_1160_MONOMER or MetaCyc_GHL0_1765_MONOMER or MetaCyc_GHL0_2472_MONOMER or MetaCyc_GHL0_2884_MONOMER or MetaCyc_GHL0_2997_MONOMER or MetaCyc_GHL0_3445_MONOMER or MetaCyc_GHL0_2_MONOMER or MetaCyc_GHL0_190_MONOMER or MetaCyc_GHL0_301_MONOMER or MetaCyc_GHL0_1600_MONOMER or MetaCyc_GHL0_1690_MONOMER or MetaCyc_GHL0_1937_MONOMER or MetaCyc_GHL0_2102_MONOMER or MetaCyc_GHL0_2384_MONOMER | -
MNXR36914_i | DNA + 2,6-diamino-5-formamido-4-hydroxypyrimidine <-> a DNA containing ring-opened 7-methylguanine + H2O | intracellular | 3.2.2.23 | MetaCyc_GHL0_3667_MONOMER | -
MNXR63392_i | Dimethylallyl diphosphate + 3-methyl-1-(2,4,6-trihydroxyphenyl)butan-1-one <-> H(+) + 4-prenylphlorisovalerophenone + diphosphate(3-) | intracellular | 2.5.1.- | MetaCyc_GHL0_290_MONOMER | -
MNXR63391_i | diphosphate(3-) + diprenylphlorisovalerophenone <-> 4-prenylphlorisovalerophenone + Dimethylallyl diphosphate | intracellular | 2.5.1.- | MetaCyc_GHL0_290_MONOMER | -
MNXR63394_i | diphosphate(3-) + diprenylphlorisobutyrophenone <-> 4-prenylphlorisobutyrophenone + Dimethylallyl diphosphate | intracellular | 2.5.1.- | MetaCyc_GHL0_290_MONOMER | -
MNXR63932_i | H(+) + a 1,2-diacylglycerol-3-phosphate + CTP(3-) <-> diphosphate(3-) + a CDP-2,3,4-saturated-diacylglycerol | intracellular | 2.7.7.41 | MetaCyc_GHL0_2083_MONOMER | -
diphosphate phosphohydrolase | H(+) + 2 phosphate <-> diphosphate(3-) + H2O | intracellular | 3.6.1.1 | MetaCyc_GHL0_763_MONOMER or MetaCyc_GHL0_3088_MONOMER | -
MNXR24304_i | diphosphate(3-) + AMP + MONOMER0-4166 + phosphate <-> carbamoyl phosphate(2-) + EG10487-MONOMER + ATP | intracellular | 2.1.3.- | MetaCyc_GHL0_2829_MONOMER | -
MNXR55353_i | diphosphate(3-) + (Z)-15-tetracosenoyl-CoA + AMP <-> CoA + ATP + nervonate | intracellular | 6.2.1.3 | MetaCyc_GHL0_1616_MONOMER | -
RXN66-484 | pristanate + CoA + ATP <-> pristanoyl-CoA + diphosphate(3-) + AMP | intracellular | - | MetaCyc_GHL0_1616_MONOMER | -
RXN66-480 | phytenate: C20H37O2 + ATP + CoA <-> phytenoyl-CoA: C41H68N7O17P3S + AMP + diphosphate(3-) | intracellular | - | MetaCyc_GHL0_1616_MONOMER | -
MNXR1994_i | caprate + CoA + ATP <-> diphosphate(3-) + AMP + decanoyl-CoA | intracellular | 6.2.1.3 | MetaCyc_GHL0_1616_MONOMER | -
MNXR24844_i | ATP + a tRNA precursor + 2 CTP(3-) <-> 3 diphosphate(3-) + a tRNA containing a 3' CCA end | intracellular | 2.7.7.72 | MetaCyc_GHL0_2088_MONOMER | -
MNXR62726_i | diphosphate(3-) + AMP + eicosapentaenoyl-CoA <-> CoA + all-cis-5,8,11,14,17-icosapentaenoate + ATP | intracellular | 6.2.1.3 | MetaCyc_GHL0_1616_MONOMER | -
MNXR55347_i | diphosphate(3-) + AMP + α-linolenoyl-CoA <-> CoA + ATP + alpha-linolenate | intracellular | 6.2.1.3 | MetaCyc_GHL0_1616_MONOMER | -
MNXR22341_i | diphosphate(3-) + AMP + 3-[(3aS,4S,7aS)-7a-methyl-1,5-dioxo-octahydro-1H-inden-4-yl]propanoyl-CoA <-> CoA + ATP + 9,17-dioxo-1,2,3,4,10,19-hexanorandrostan-5-oate | intracellular | 6.2.1.3 | MetaCyc_GHL0_1616_MONOMER | -
MNXR64141_i | diphosphate(3-) + AMP + a 3-methyl-branched 2,3,4-saturated fatty acyl-CoA <-> CoA + ATP + a 3-methyl-branched 2,3,4-saturated fatty acid | intracellular | 6.2.1.- | MetaCyc_GHL0_1616_MONOMER | -
MNXR2015_i | diphosphate(3-) + AMP + linoleoyl-CoA(4-) <-> CoA + linoleate + ATP | intracellular | 6.2.1.3 | MetaCyc_GHL0_1616_MONOMER | -
RXN66-483 | a 2-methyl branched 2,3,4-saturated fatty acid: + CoA + ATP <-> a 2-methyl branched 2,3,4-saturated fatty acyl-CoA: + diphosphate(3-) + AMP | intracellular | - | MetaCyc_GHL0_1616_MONOMER | -
MNXR2041_i | diphosphate(3-) + AMP + octanoyl-CoA(4-) <-> CoA + ATP + octanoate | intracellular | 6.2.1.2, 6.2.1.3 | MetaCyc_GHL0_1616_MONOMER | -
MNXR63945_i | H(+) + diphosphate(3-) + GTP <-> H(+) + guanosine 3'-diphosphate 5'-triphosphate + H2O | intracellular | 3.1.7.2 | MetaCyc_GHL0_2439_MONOMER | -
MNXR20176_i | a biotinylated [BCCP monomer] + diphosphate(3-) + AMP <-> a [biotin-carboxyl-carrier protein monomer] + ATP + biotin | intracellular | 6.3.4.15 | MetaCyc_GHL0_2274_MONOMER or MetaCyc_GHL0_659_MONOMER | -
MNXR20434_i | ATP + a glutamine synthase <-> diphosphate(3-) + adenylyl-glutamine synthase | intracellular | 2.7.7.42 | MetaCyc_GHL0_515_MONOMER | -
GTP:GTP guanylyltransferase | 2 diphosphate(3-) + c-di-GMP(2-) <-> 2 GTP | intracellular | 2.7.7.65 | MetaCyc_GHL0_496_MONOMER or MetaCyc_GHL0_546_MONOMER or MetaCyc_GHL0_805_MONOMER or MetaCyc_GHL0_894_MONOMER or MetaCyc_GHL0_1867_MONOMER or MetaCyc_GHL0_2526_MONOMER or MetaCyc_GHL0_3208_MONOMER or MetaCyc_GHL0_3318_MONOMER or MetaCyc_GHL0_3420_MONOMER or MetaCyc_GHL0_3427_MONOMER or MetaCyc_GHL0_3431_MONOMER | -
MNXR61616_i | 2 H(+) + a citrate lyase apo-[acyl-carrier protein] + 2'-(5''-triphosphoribosyl)-3'-dephospho-CoA <-> diphosphate(3-) + a citrate lyase holo-[acyl-carrier protein] | intracellular | 2.7.7.61 | MetaCyc_GHL0_1094_MONOMER | -
MNXR444_i | H2O + cis-aconitate(3-) <-> D-threo-isocitrate(3-) | intracellular | 4.2.1.3 | MetaCyc_GHL0_1723_MONOMER | -
RXN-14047 | citrate <-> D-threo-isocitrate(3-) | intracellular | - | MetaCyc_GHL0_1723_MONOMER | -
GTP 7,8-8,9-dihydrolase | H2O + GTP <-> H(+) + formate + 7,8-dihydroneopterin 3'-triphosphate(4-) | intracellular | 3.5.4.16 | MetaCyc_GHL0_3362_MONOMER | -
glycinamide ribonucleotide transformylase | H(+) + N(2)-formyl-N(1)-(5-phospho-D-ribosyl)glycinamide(2-) + ADP + phosphate <-> ATP + formate + N(1)-(5-phospho-D-ribosyl)glycinamide(1-) | intracellular | 2.1.2.- | MetaCyc_GHL0_1415_MONOMER or MetaCyc_GHL0_1805_MONOMER | -
Formyl-L-methionyl peptide amidohydrolase | H2O + formyl-L-methionyl peptide <-> H(+) + formate + methionyl peptide | intracellular | 3.5.1.88 | MetaCyc_GHL0_518_MONOMER or MetaCyc_GHL0_3571_MONOMER | -
MNXR61872_i | H2O + an N-acylated aliphatic-L-amino acid <-> fatty acid anion + an aliphatic L-amino acid | intracellular | 3.5.1.14 | MetaCyc_GHL0_2468_MONOMER | -
MNXR1047_i | 2 H2O + acetaldehyde <-> hydrogen peroxide + ethanol | intracellular | 1.11.1.6 | MetaCyc_GHL0_1412_MONOMER or MetaCyc_GHL0_1966_MONOMER | -
MNXR23435_i | ethanol + phosphate <-> ethyl phosphate(2-) + H2O | intracellular | 3.1.3.1 | MetaCyc_GHL0_1401_MONOMER | -